One subsystem of AGORA2 Acinetobacter baumannii NIPH 410, a genome-scale metabolic model of Acinetobacter baumannii NIPH 410, version 2.01: 13 reactions and 8 genes.

reaction | equation | compartment | EC | gene rule | PMID
Cobinamide adenyltransferase | ATP + Cobinamide + H+ ⇌ Adenosyl cobinamide + triphosphate(5-) | cytosol | 2.5.1.17 | - | -
Adenosyl cobinamide kinase | Adenosyl cobinamide + ATP → Adenosyl cobinamide phosphate + ADP + H+ | cytosol | 2.7.1.156 | F910_RS15605 | -
Adenosyl cobinamide phosphate guanyltransferase | Adenosyl cobinamide phosphate + GTP + H+ → Adenosine-GDP-cobinamide + Diphosphate | cytosol | 2.7.1.156 | 1217634.3.2043_35.peg | -
Adenosylcobalamin 5-phosphate synthase | Adenosine-GDP-cobinamide + N1-(alpha-D-ribosyl)-5,6-dimethylbenzimidazole → Adenosylcobalamin + GMP + H+ | cytosol | 3.1.3.73 | 1217634.3.2039_38.peg | -
Adenosyl cobinamide kinase (GTP) | Adenosyl cobinamide + GTP → Adenosyl cobinamide phosphate + GDP + H+ | cytosol | 2.7.1.156 | F910_RS15605 | -
Oxygen Independent coproporphyrinogen-III oxidase | 2 S-Adenosyl-L-methionine + Coproporphyrinogen III → 2 CO2 + 2 5-Deoxyadenosine + 2 L-methionine + Protoporphyrinogen IX | cytosol | 1.3.99.22 | - | -
protoporphyrinogen oxidase (anaerobic) | 3 Fumarate + Protoporphyrinogen IX → Protoporphyrin + 3 Succinate | cytosol | 1.3.3.4 | - | -
cob(I)yrinic acid a,c-diamide adenosyltransferase | ATP + Cob(I)yrinate a,c diamide + H+ → Adenosyl cobyrinate diamide + triphosphate(5-) | cytosol | 2.5.1.17 | 1217634.3.594_30.peg | -
alpha-ribazole 5-phosphate phosphatase | N1-(5-Phospho-alpha-D-ribosyl)-5,6-dimethylbenzimidazole + H2O → phosphate + N1-(alpha-D-ribosyl)-5,6-dimethylbenzimidazole | cytosol | 3.1.3.- | F910_RS15595 | -
S adenosyl L methionine uroporphyrinogen III C methyltransferase | S-Adenosyl-L-methionine + Uroporphyrinogen III ⇌ S-Adenosyl-L-homocysteine + H+ + Precorrin 1 | cytosol | - | F910_RS09405 | -
S adenosyl L methionine precorrin 1 C methyltransferase | S-Adenosyl-L-methionine + Precorrin 1 ⇌ S-Adenosyl-L-homocysteine + dihydrosirohydrochlorin | cytosol | - | F910_RS09405 | -
sirohydrochlorin dehydrogenase (NAD) | dihydrosirohydrochlorin + NAD+ → H+ + NADH + sirohydrochlorin | cytosol | 1.3.1.76, 2.1.1.107 | 1217634.3.773_1_2.peg or 1217634.3.773_1_2.peg or 1217634.3.803_1_2.peg or 1217634.3.803_1_2.peg | -
sirohydrochlorin ferrochelatase | Fe2+ + sirohydrochlorin → 3 H+ + Siroheme | cytosol | 2.1.1.107, 1.3.1.76, 4.99.1.4 | F910_RS09405 | -

Genes: 1217634.3.2043_35.peg, F910_RS15605, 1217634.3.2039_38.peg, 1217634.3.594_30.peg, F910_RS09405, F910_RS15595, 1217634.3.773_1_2.peg, 1217634.3.803_1_2.peg

Subsystem: Vitamin B12 metabolism